One subsystem of AGORA2 Anaerococcus prevotii DSM 20548, a genome-scale metabolic model of Anaerococcus prevotii DSM 20548, version 2.01: 11 reactions and 8 genes.

reaction | equation | compartment | EC | gene rule | PMID
NAD Kinase | ATP + Nicotinamide adenine dinucleotide → ADP + proton + Nicotinamide adenine dinucleotide phosphate | cytosol | 2.7.1.23 | g.2043.peg.1413 | -
NAD kinase (dTTP) | dTTP + Nicotinamide adenine dinucleotide → dTDP + proton + Nicotinamide adenine dinucleotide phosphate | cytosol | 2.7.1.23 | g.2043.peg.1413 | -
nicotinamide-nucleotide adenylyltransferase | ATP + proton + NMN → Nicotinamide adenine dinucleotide + Diphosphate | cytosol | 2.7.7.1, 2.7.7.18 | g.2043.peg.673 | -
NMN phosphatase | ADP + proton + NMN → ATP + N-Ribosylnicotinamide | cytosol | 3.1.3.2 | g.2043.peg.1150 | -
Purine-Nucleoside Phosphorylase | hydrogenphosphate + N-Ribosylnicotinamide ⇌ proton + Nicotinamide + alpha-D-Ribose 1-phosphate | cytosol | 2.4.2.-, 2.4.2.1 | g.2043.peg.188 | -
nucleotide phosphatase | proton + Nicotinate + alpha-D-Ribose 1-phosphate ⇌ Nicotinate D-ribonucleoside + hydrogenphosphate | cytosol | 2.4.2.1 | g.2043.peg.188 | -
NAD synthase (nh3) | ATP + Deamino-NAD+ + Ammonium → AMP + proton + Nicotinamide adenine dinucleotide + Diphosphate | cytosol | 6.3.1.5, 6.3.5.1 | 525919.6.623.peg | -
NAD Synthase (Glutamine-Hydrolysing) | ATP + Deamino-NAD+ + L-glutamine + Water → AMP + L-glutamate + proton + Nicotinamide adenine dinucleotide + Diphosphate | cytosol | 6.3.5.1 | g.2043.peg.1398 | -
NAPRTase | proton + Nicotinate + 5-Phospho-alpha-D-ribose 1-diphosphate → Nicotinate D-ribonucleotide + Diphosphate | cytosol | 2.4.2.11 | g.2043.peg.1737 | -
Nicotinate-Nucleotide Adenylyltransferase | ATP + proton + Nicotinate D-ribonucleotide → Deamino-NAD+ + Diphosphate | cytosol | 2.7.7.1, 2.7.7.18 | 525919.6.1042.peg | -
Nicotinate-nucleotide dimethylbenzimidazole phosphoribosyltransferase | 5,6-Dimethylbenzimidazole + Nicotinate D-ribonucleotide → N1-(5-Phospho-alpha-D-ribosyl)-5,6-dimethylbenzimidazole + proton + Nicotinate | cytosol | 2.4.2.21 | - | -

Genes: g.2043.peg.1413, 525919.6.623.peg, g.2043.peg.1398, g.2043.peg.1737, g.2043.peg.673, g.2043.peg.1150, 525919.6.1042.peg, g.2043.peg.188

Subsystem: NAD metabolism